Genome-scale model of Yarrowia lipolytica W29 (yhong075-sketch/iyali26_gem): Transport, mitochondrion
Organism: Yarrowia lipolytica
116 reactions and 27 genes.

1. ADP/ATP transporter
   ATP [mitochondria] + ADP [cytoplasm] <-> ATP [cytoplasm] + ADP [mitochondria]
   Genes: YALI1_A10708g [YALI1A10708g] or YALI1_D10535g [YALI1D10535g] or YALI1_F26167g [YALI1F26167g]

2. carnithine-acetylcarnithine carrier
   O-acetylcarnitine [cytoplasm] + (R)-carnitine [mitochondria] -> (R)-carnitine [cytoplasm] + O-acetylcarnitine [mitochondria]
   Genes: YALI1_C03415g [YALI1C03415g]

3. coenzyme A transport
   CoA [cytoplasm] -> CoA [mitochondria]
   Genes: YALI1_F20788g [YALI1F20788g]

4. fadH2 transport
   FADH2 [mitochondria] -> FADH2 [cytoplasm]
   Genes: COBRAProtein766 [YALI1A16988g]

5. iron (II) transport
   iron_Fe [cytoplasm] -> iron_Fe [mitochondria]

6. isopentenyl diphosphate transport
   isopentenyl diphosphate [cytoplasm] <-> isopentenyl diphosphate [mitochondria]

7. L-lactate transport
   (S)-lactate [cytoplasm] <-> (S)-lactate [mitochondria]
   Genes: YALI1_C21946g [YALI1C21946g] or YALI1_C29538g [YALI1C29538g] or YALI1_D25400g [YALI1D25400g] or YALI1_D32568g [YALI1D32568g] or YALI1_B25506g [YALI1B25506g] or COBRAProtein759 [YALI1E39128g]

8. NAD transport
   NAD [cytoplasm] -> NAD [mitochondria]
   Genes: YALI1_E19682g [YALI1E19682g] or YALI1_E19682g [YALI1E19682g]

9. NAD transport
   NAD [cytoplasm] + dAMP [mitochondria] -> NAD [mitochondria] + dAMP [cytoplasm]
   Genes: YALI1_E19682g [YALI1E19682g]

10. NAD transport
   AMP [mitochondria] + NAD [cytoplasm] -> NAD [mitochondria] + AMP [cytoplasm]
   Genes: YALI1_E19682g [YALI1E19682g]

11. NAD transport
   NAD [cytoplasm] + dGMP [mitochondria] -> NAD [mitochondria] + dGMP [cytoplasm]
   Genes: YALI1_E19682g [YALI1E19682g]

12. pentaprenyl diphosphate transport
   pentaprenyl diphosphate [cytoplasm] <-> pentaprenyl diphosphate [mitochondria]

13. S-adenosyl-L-methionine transport
   S-adenosyl-L-methionine [cytoplasm] <-> S-adenosyl-L-methionine [mitochondria] + H+_p+1 [cytoplasm]
   Genes: YALI1_C26544g [YALI1C26544g]

14. aspartate transport
   H+_p+1 [cytoplasm] + L-aspartate [cytoplasm] <-> H+_p+1 [mitochondria] + L-aspartate [mitochondria]
   Genes: YALI1_D34529g [YALI1D34529g]

15. aspartate-glutamate transporter
   L-glutamate [cytoplasm] + L-aspartate [mitochondria] -> L-glutamate [mitochondria] + L-aspartate [cytoplasm]
   Genes: YALI1_D34529g [YALI1D34529g]

16. CTP transport
   H+_p+1 [cytoplasm] + CTP [cytoplasm] + CMP [mitochondria] -> H+_p+1 [mitochondria] + CMP [cytoplasm] + CTP [mitochondria]
   Genes: YALI1_F08225g [YALI1F08225g]

17. CTP/CMP antiport
   2 H+_p+1 [cytoplasm] + CTP [cytoplasm] + CMP [mitochondria] -> 2 H+_p+1 [mitochondria] + CMP [cytoplasm] + CTP [mitochondria]
   Genes: YALI1_F08225g [YALI1F08225g]

18. D-lactate transport
   (R)-lactate [cytoplasm] + H+_p+1 [cytoplasm] -> (R)-lactate [mitochondria] + H+_p+1 [mitochondria]

19. D-lactate/pyruvate antiport
   (R)-lactate [cytoplasm] + pyruvate [mitochondria] <-> pyruvate [cytoplasm] + (R)-lactate [mitochondria]

20. pyruvate transport
   pyruvate [cytoplasm] + H+_p+1 [cytoplasm] -> pyruvate [mitochondria] + H+_p+1 [mitochondria]

21. GTP/GDP translocase, EC 2.7.4.-
   H+_p+1 [cytoplasm] + GDP [mitochondria] + GTP [cytoplasm] -> H+_p+1 [mitochondria] + GTP [mitochondria] + GDP [cytoplasm]
   Genes: YALI1_C20198g [YALI1C20198g]

22. L-glutamate transport
   H+_p+1 [cytoplasm] + L-glutamate [cytoplasm] -> H+_p+1 [mitochondria] + L-glutamate [mitochondria]
   Genes: YALI1_D34529g [YALI1D34529g]

23. ornithine transport
   H+_p+1 [cytoplasm] + ornithine [mitochondria] -> H+_p+1 [mitochondria] + ornithine [cytoplasm]
   Genes: YALI1_D08734g [YALI1D08734g]

24. oxaloacetate transport, EC 5.3.2.2
   H+_p+1 [cytoplasm] + oxaloacetate [cytoplasm] -> H+_p+1 [mitochondria] + oxaloacetate [mitochondria]
   Genes: COBRAProtein818 [YALI1E04823g]

25. phosphate transport, EC 1.14.13.169
   H+_p+1 [cytoplasm] + phosphate [cytoplasm] -> H+_p+1 [mitochondria] + phosphate [mitochondria]
   Genes: YALI1_C07423g [YALI1C07423g] or YALI1_F19090g [YALI1F19090g]

26. UTP transport
   H+_p+1 [cytoplasm] + UTP [cytoplasm] + FMN [mitochondria] + UMP [mitochondria] -> H+_p+1 [mitochondria] + UMP [cytoplasm] + FMN [cytoplasm] + UTP [mitochondria]
   Genes: YALI1_F08225g [YALI1F08225g]

27. UTP/UMP antiport
   2 H+_p+1 [cytoplasm] + UTP [cytoplasm] + UMP [mitochondria] -> 2 H+_p+1 [mitochondria] + UMP [cytoplasm] + UTP [mitochondria]
   Genes: YALI1_F08225g [YALI1F08225g]

28. 4-aminobutanal transport
   4-aminobutanal [cytoplasm] + H+_p+1 [cytoplasm] <-> 4-aminobutanal [mitochondria]

29. arginine transport
   H+_p+1 [cytoplasm] + L-arginine [cytoplasm] -> H+_p+1 [mitochondria] + L-arginine [mitochondria]

30. proton leak
   H+_p+1 [cytoplasm] -> H+_p+1 [mitochondria]

31. 2-Methylpropanoyl-CoA transport
   2-methylpropanoyl-CoA [mitochondria] <-> 2-Methylpropanoyl-CoA [cytoplasm] + 4 H+_p+1 [cytoplasm]

32. Decanoyl-CoA transport
   Decanoyl-CoA [cytoplasm] + 4 H+_p+1 [cytoplasm] <-> decanoyl-CoA [mitochondrial membrane]

33. Decanoyl_CoA__n_C100CoA Transport
   Decanoyl CoA n [cytoplasm] <-> decanoyl-CoA [mitochondrial membrane]

34. succinate transport
   phosphate [mitochondria] + succinate [cytoplasm] -> phosphate [cytoplasm] + succinate [mitochondria]
   Genes: YALI1_B04831g [YALI1B04831g]

35. succinate-fumarate transport
   fumarate [mitochondria] + succinate [cytoplasm] -> fumarate [cytoplasm] + succinate [mitochondria]
   Genes: YALI1_E41148g [YALI1E41148g]

36. thiamine diphosphate transport
   TDP [cytoplasm] -> TDP [mitochondria]
   Genes: COBRAProtein868 [YALI1F26924g]

37. 2-dehydro-3-deoxy-D-arabino-heptonate7-phohsphate transport
   7-phospho-2-dehydro-3-deoxy-D-arabino-heptonic acid [cytoplasm] <-> 7-phospho-2-dehydro-3-deoxy-D-arabino-heptonic acid [mitochondria]

38. 2-dehydropantoate transport
   2-dehydropantoate [cytoplasm] <-> 2-dehydropantoate [mitochondria]

39. 2-isopropylmalate transport
   2-isopropylmalate [cytoplasm] <-> 2-isopropylmalate [mitochondria]

40. 2-oxobutanoate transporter
   2-oxobutanoate [cytoplasm] <-> 2-oxobutanoate [mitochondria]

41. 3-carboxy-4-methyl-2-oxopentanoate transport
   (2S)-2-isopropyl-3-oxosuccinate [cytoplasm] <-> (2S)-2-isopropyl-3-oxosuccinate [mitochondria]

42. 3-methyl-2-oxopentanoate transport
   (S)-3-methyl-2-oxopentanoate [cytoplasm] <-> (S)-3-methyl-2-oxopentanoate [mitochondria]

43. 4-aminobenzoate transport
   4-aminobenzoate [cytoplasm] <-> 4-aminobenzoate [mitochondria]

44. 4-aminobutyrate transport
   gamma-aminobutyrate [cytoplasm] <-> gamma-aminobutyrate [mitochondria]

45. 4-hydroxy-2-oxoglutarate transport
   4-hydroxy-2-oxoglutarate [cytoplasm] <-> 4-hydroxy-2-oxoglutarate [mitochondria]

46. 4-hydroxybenzoate transport
   4-hydroxybenzoate [cytoplasm] <-> 4-hydroxybenzoate [mitochondria]

47. 5-aminolevulinate transport
   5-aminolevulinate [cytoplasm] <-> 5-aminolevulinate [mitochondria]

48. acetaldehyde transport
   acetaldehyde [mitochondria] <-> acetaldehyde [cytoplasm]

49. adenine transport
   adenine [cytoplasm] <-> adenine [mitochondria]

50. adenosine 3',5'-bisphosphate transport
   adenosine 3',5'-bismonophosphate [cytoplasm] <-> adenosine 3',5'-bismonophosphate [mitochondria]

51. asparagine transport
   L-asparagine [cytoplasm] -> L-asparagine [mitochondria]

52. CO2 transport
   CO2 [cytoplasm] <-> CO2 [mitochondria]

53. D-erythrose 4-phosphate transport
   D-erythrose 4-phosphate [cytoplasm] <-> D-erythrose 4-phosphate [mitochondria]

54. dhnpt transport
   7,8-dihydroneopterin [cytoplasm] <-> 7,8-dihydroneopterin [mitochondria]

55. dihydrofolate transport
   dihydrofolic acid [cytoplasm] <-> dihydrofolic acid [mitochondria]

56. dihydropteroate transport
   7,8-dihydropteroate [cytoplasm] <-> 7,8-dihydropteroate [mitochondria]

57. dihydroxyacetone phosphate transport
   dihydroxyacetone phosphate [mitochondria] <-> dihydroxyacetone phosphate [cytoplasm]

58. ethanol transport, mitochondrial
   ethanol [cytoplasm] <-> ethanol [mitochondria]

59. farnesyl diphosphate transport
   farnesyl diphosphate [cytoplasm] <-> farnesyl diphosphate [mitochondria]

60. formate transport
   formate [mitochondria] -> formate [cytoplasm]

61. glycerol-3-phosphate shuttle
   glycerol 3-phosphate [cytoplasm] <-> glycerol 3-phosphate [mitochondria]

62. glycine transport
   L-glycine [cytoplasm] -> L-glycine [mitochondria]

63. glycoaldehyde transport
   glycolaldehyde [cytoplasm] <-> glycolaldehyde [mitochondria]

64. guanine transport
   guanine [cytoplasm] <-> guanine [mitochondria]

65. guanosine transport
   guanosine [cytoplasm] -> guanosine [mitochondria]

66. L-histidine transport, mitochondrial
   L-histidine [cytoplasm] -> L-histidine [mitochondria]

67. hydroxymethylglutaryl-CoA transport
   3-hydroxy-3-methylglutaryl-CoA [cytoplasm] <-> 3-hydroxy-3-methylglutaryl-CoA [mitochondria]

68. indole-3-acetate transport
   indole-3-acetate [cytoplasm] <-> indole-3-acetate [mitochondria]

69. isoamyl alcohol transport
   isoamylol [cytoplasm] <-> isoamylol [mitochondria]

70. L-alanine transport
   L-alanine [mitochondria] -> L-alanine [cytoplasm]

71. L-carnitine transport
   (R)-carnitine [mitochondria] -> (R)-carnitine [cytoplasm]

72. L-erythro-4-hydroxyglutamate transport
   erythro-4-hydroxy-L-glutamic acid [cytoplasm] <-> erythro-4-hydroxy-L-glutamic acid [mitochondria]

73. L-isoleucine transport
   L-isoleucine [mitochondria] -> L-isoleucine [cytoplasm]

74. L-proline transport
   L-proline [cytoplasm] <-> L-proline [mitochondria]

75. lysine transport
   L-lysine [cytoplasm] -> L-lysine [mitochondria]

76. methionine transport
   L-methionine [mitochondria] -> L-methionine [cytoplasm]

77. NH3 transport
   ammonium [cytoplasm] <-> ammonium [mitochondria]

78. O-acetylcarnintine transport into mitochondria
   O-acetylcarnitine [cytoplasm] -> O-acetylcarnitine [mitochondria]

79. O2 transport
   oxygen [cytoplasm] <-> oxygen [mitochondria]

80. panthetheine 4'-phosphate transport
   pantetheine 4'-phosphate [cytoplasm] <-> pantetheine 4'-phosphate [mitochondria]

81. phenylalanine transport
   L-phenylalanine [cytoplasm] -> L-phenylalanine [mitochondria]

82. protoporphyrinogen IX transport
   protoporphyrinogen [cytoplasm] <-> protoporphyrinogen [mitochondria]

83. PRPP transport
   PRPP [cytoplasm] <-> PRPP [mitochondria]

84. pyrophosphate transport
   diphosphate [cytoplasm] <-> diphosphate [mitochondria]

85. quinolinate transport
   quinolinate [cytoplasm] <-> quinolinate [mitochondria]

86. riboflavin transport
   riboflavin [cytoplasm] -> riboflavin [mitochondria]

87. S-adenosyl-L-homocysteine transport
   S-adenosyl-L-homocysteine [cytoplasm] <-> S-adenosyl-L-homocysteine [mitochondria]

88. serine transport
   L-serine [cytoplasm] -> L-serine [mitochondria]

89. threonine transport
   L-threonine [cytoplasm] -> L-threonine [mitochondria]

90. tryptophan transport
   L-tryptophan [cytoplasm] -> L-tryptophan [mitochondria]

91. tyrosine transport
   L-tyrosine [cytoplasm] -> L-tyrosine [mitochondria]

92. valine transport
   L-valine [cytoplasm] <-> L-valine [mitochondria]

93. water diffusion
   H2O [cytoplasm] <-> H2O [mitochondria]

94. heme a transport
   heme a [mitochondria] <-> heme a [cytoplasm]

95. Acetoacetate transport
   acetoacetate [cytoplasm] <-> acetoacetate [mitochondria]

96. Propanoate:CoA transport
   propionyl-CoA [cytoplasm] <-> propionyl-CoA [mitochondria]

97. Propanoyl-CoA transport
   propionyl-CoA [mitochondria] <-> Propanoyl-CoA [cytoplasm]

98. fatty acyl ACP mitochondrial transport
   Octanoyl_ACP [cytoplasm] <-> octanoyl-ACP [mitochondria]

99. fatty acyl ACP mitochondrial transport
   Decanoyl_ACP [cytoplasm] <-> Decanoyl_ACP [mitochondria]

100. fatty acyl ACP mitochondrial transport
   Dodecanoyl_ACP [cytoplasm] <-> Dodecanoyl_ACP [mitochondria]

101. fatty acyl ACP mitochondrial transport
   Myristoyl_ACP [cytoplasm] <-> Myristoyl_ACP [mitochondria]

102. fatty acyl ACP mitochondrial transport
   cis tetradec 7 enoyl acyl carrier protein n C141 [cytoplasm] <-> cis tetradec 7 enoyl acyl carrier protein n C141 [mitochondria]

103. fatty acyl ACP mitochondrial transport
   Palmitoyl_ACP [cytoplasm] <-> Palmitoyl_ACP [mitochondria]

104. fatty acyl ACP mitochondrial transport
   cis hexadec 9 enoyl acyl carrier protein n C161 [cytoplasm] <-> cis hexadec 9 enoyl acyl carrier protein n C161 [mitochondria]

105. fatty acyl ACP mitochondrial transport
   Octadecanoyl_ACP [cytoplasm] <-> Octadecanoyl_ACP [mitochondria]

106. fatty acyl ACP mitochondrial transport
   cis octadec 11 enoyl acyl carrier protein [cytoplasm] <-> cis octadec 11 enoyl acyl carrier protein [mitochondria]

107. fatty acyl ACP mitochondrial transport
   Octadecynoyl_ACP [cytoplasm] <-> Octadecynoyl_ACP [mitochondria]

108. Octanoyl_CoA__n_C80CoA Transport
   Octanoyl CoA n [cytoplasm] <-> octanoyl-CoA [mitochondrial membrane]

109. Leucine transport
   L-leucine [cytoplasm] <-> L-leucine [mitochondria]

110. 2-oxoadipate and 2-oxoglutarate transport
   (S)-malate [cytoplasm] + 2-oxoadipic acid [mitochondria] <-> 2-oxoadipic acid [cytoplasm] + (S)-malate [mitochondria]
   Genes: YALI1_D03221g [YALI1D03221g]

111. citrate transport
   citrate [cytoplasm] + (S)-malate [mitochondria] <-> citrate [mitochondria] + (S)-malate [cytoplasm]
   Genes: YALI1_F33754g [YALI1F33754g]

112. AKG transporter, mitochonrial
   2-oxoglutarate [cytoplasm] + citrate [mitochondria] <-> 2-oxoglutarate [mitochondria] + citrate [cytoplasm]
   Genes: YALI1_B14382g [YALI1B14382g]

113. oxoglutarate/malate exchange
   2-oxoglutarate [mitochondria] + (S)-malate [cytoplasm] -> 2-oxoglutarate [cytoplasm] + (S)-malate [mitochondria]
   Genes: YALI1_D03221g [YALI1D03221g]

114. citrate transport
   phosphoenolpyruvate [mitochondria] + citrate [cytoplasm] <-> phosphoenolpyruvate [cytoplasm] + citrate [mitochondria]
   Genes: YALI1_F33754g [YALI1F33754g]

115. citrate transport
   isocitrate [mitochondria] + citrate [cytoplasm] <-> citrate [mitochondria] + isocitrate [cytoplasm]
   Genes: YALI1_F33754g [YALI1F33754g]

116. malate transport
   phosphate [mitochondria] + (S)-malate [cytoplasm] -> phosphate [cytoplasm] + (S)-malate [mitochondria]
   Genes: YALI1_B04831g [YALI1B04831g]